P3_F11 (Mvgnu/glyclact): Central Metabolism
Organism: an organism or community that the file does not name
4 reactions and 7 genes.
The model file names no subsystems; reactions are grouped by the subsystem or pathway that their identifiers have in BiGG, VMH, KEGG or MetaCyc, so a group may be only a fragment of its pathway.

- 3-Hydroxypropanal + H+ + Nicotinamide adenine dinucleotide - reduced <-> 1,3-Propanediol + Nicotinamide adenine dinucleotide in the cytosol. 1,3-propanediol dehydrogenase (EC 1.1.1.202), encoded by GDKLPKPP_01299 or GDKLPKPP_01810.
- Myo-Inositol + Nicotinamide adenine dinucleotide -> 2-Inosose + H+ + Nicotinamide adenine dinucleotide - reduced in the cytosol. Inositol 2-dehydrogenase (EC 1.1.1.18), encoded by GDKLPKPP_00984 or GDKLPKPP_02407.
- Acetoacetate + Succinyl-CoA <-> Acetoacetyl-CoA + Succinate in the cytosol. 3-oxoacid CoA-transferase (Succinyl-CoA: acetoacetate) (EC 2.8.3.5), encoded by GDKLPKPP_03413 or (GDKLPKPP_03412 and GDKLPKPP_03413).
- ATP + Phosphate + Pyruvate -> AMP + H+ + Phosphoenolpyruvate + Diphosphate in the cytosol. Pyruvate,phosphate dikinase. (EC 2.7.9.1), encoded by GDKLPKPP_03660.

Genes: GDKLPKPP_01299, GDKLPKPP_01810, GDKLPKPP_00984, GDKLPKPP_02407, GDKLPKPP_03413, GDKLPKPP_03412, GDKLPKPP_03660